Microbial metabolism in diverse environments - Lysobacter arenosi (part 2 of 2)
KEGG pathway lare01120
Organism: Lysobacter arenosi (Prokaryotes > Bacteria > other Gammaproteobacteria > Lysobacter)
The steps and any description are KEGG's general ones. This genome's genes are matched to them by orthology.
Only part of this genome's gene assignments is listed here.

[Further reactions]
* Fumarate + Acetoacetate <=> 4-Fumarylacetoacetate. Acetoacetate + Fumarate <=> 4-Fumarylacetoacetate + H2O (R01364, EC 3.7.1.2). Catalysed by fumarylacetoacetate (FAA) hydrolase: HIV01_010435.
* (S)-Malate <=> Glyoxylate. (S)-Malate + CoA <=> Acetyl-CoA + H2O + Glyoxylate (R00472, EC 2.3.3.9). Catalysed by malate synthase: HIV01_014735.
* Pyruvate <=> Phosphoenolpyruvate. ATP + Pyruvate <=> ADP + Phosphoenolpyruvate (R00200, EC 2.7.1.40). Catalysed by pyruvate kinase: pyk (HIV01_017375).
* Pyruvate <=> Acetyl-CoA. Pyruvate + CoA + NAD+ <=> Acetyl-CoA + CO2 + NADH + H+ (R00209, EC 1.2.1.104). Catalysed by pyruvate dehydrogenase E1 component: aceE (HIV01_004735), aceE (HIV01_015700); pyruvate dehydrogenase E2 component (dihydrolipoyllysine-residue acetyltransferase): HIV01_016050.
* L-Glutamate <=> L-Glutamine. 2 L-Glutamate + NADP+ <=> L-Glutamine + 2-Oxoglutarate + NADPH + H+ (R00114, EC 1.4.1.13). Catalysed by glutamate synthase (NADPH) large chain: gltB; glutamate synthase (NADPH) small chain: HIV01_013650.
* L-Glutamate <=> 2-Oxoglutarate. L-Glutamate + NAD+ + H2O <=> 2-Oxoglutarate + Ammonia + NADH + H+ (R00243, EC 1.4.1.2). Catalysed by glutamate dehydrogenase: HIV01_003960.
* 2-Oxoglutarate <=> Succinyl-CoA. 2-Oxoglutarate + CoA + NAD+ <=> Succinyl-CoA + CO2 + NADH + H+ (R08549, EC 1.2.1.105). Catalysed by 2-oxoglutarate dehydrogenase E1 component: HIV01_003845; 2-oxoglutarate dehydrogenase E2 component (dihydrolipoamide succinyltransferase): sucB (HIV01_003840).
* 4-Aminobutanoate <=> Succinate semialdehyde. 4-Aminobutanoate + 2-Oxoglutarate <=> Succinate semialdehyde + L-Glutamate (R01648, EC 2.6.1.19). Catalysed by 4-aminobutyrate aminotransferase: HIV01_016405.
* L-Glutamate <=> L-Glutamyl-tRNA(Glu). tRNA(Glu) + L-Glutamate + ATP <=> L-Glutamyl-tRNA(Glu) + Diphosphate + AMP (R05578, EC 6.1.1.17). Catalysed by glutamyl-tRNA synthetase: gltX (HIV01_008455).
* L-Glutamyl-tRNA(Glu) <=> (S)-4-Amino-5-oxopentanoate. L-Glutamyl-tRNA(Glu) + NADPH + H+ <=> (S)-4-Amino-5-oxopentanoate + tRNA(Glu) + NADP+ (R04109, EC 1.2.1.70). Catalysed by glutamyl-tRNA reductase: HIV01_008925.
* (S)-4-Amino-5-oxopentanoate <=> 5-Aminolevulinate. 5-Aminolevulinate <=> (S)-4-Amino-5-oxopentanoate (R02272, EC 5.4.3.8). Catalysed by glutamate-1-semialdehyde 2,1-aminomutase: hemL (HIV01_016990).
* 5-Aminolevulinate <=> Porphobilinogen. 2 5-Aminolevulinate <=> Porphobilinogen + 2 H2O (R00036, EC 4.2.1.24). Catalysed by porphobilinogen synthase: hemB (HIV01_012930).
* Porphobilinogen <=> Hydroxymethylbilane. 4 Porphobilinogen + H2O <=> Hydroxymethylbilane + 4 Ammonia (R00084, EC 2.5.1.61). Catalysed by hydroxymethylbilane synthase: hemC (HIV01_011940).
* Hydroxymethylbilane <=> Uroporphyrinogen III. Hydroxymethylbilane <=> Uroporphyrinogen III + H2O (R03165, EC 4.2.1.75). Catalysed by uroporphyrinogen-III synthase: HIV01_014560.
* Uroporphyrinogen III <=> Precorrin 2. 2 S-Adenosyl-L-methionine + Uroporphyrinogen III <=> 2 S-Adenosyl-L-homocysteine + Precorrin 2 (R03194, EC 2.1.1.107). Catalysed by uroporphyrin-III C-methyltransferase / precorrin-2 dehydrogenase / sirohydrochlorin ferrochelatase: cobA (HIV01_000315); uroporphyrin-III C-methyltransferase: HIV01_014555.
* Precorrin 2 <=> Sirohydrochlorin. Precorrin 2 + NAD+ <=> Sirohydrochlorin + NADH + H+ (R03947, EC 1.3.1.76). Catalysed by uroporphyrin-III C-methyltransferase / precorrin-2 dehydrogenase / sirohydrochlorin ferrochelatase: cobA.
* Isocitrate <=> Glyoxylate. Isocitrate <=> Succinate + Glyoxylate (R00479, EC 4.1.3.1). Catalysed by isocitrate/methylisocitrate lyase: aceA.
* Isocitrate <=> 2-Oxoglutarate. Isocitrate + NAD+ <=> 2-Oxoglutarate + CO2 + NADH + H+ (R00709, EC 1.1.1.41). Catalysed by isocitrate dehydrogenase (NAD+): HIV01_001720.
* 3-Phospho-D-glycerate <=> 3-Phosphonooxypyruvate. 3-Phospho-D-glycerate + NAD+ <=> 3-Phosphonooxypyruvate + NADH + H+ (R01513, EC 1.1.1.95). Catalysed by D-3-phosphoglycerate dehydrogenase / 2-oxoglutarate reductase: serA (HIV01_006900).
* D-Fructose 6-phosphate <=> D-Fructose 1,6-bisphosphate. Diphosphate + D-Fructose 6-phosphate <=> Orthophosphate + D-Fructose 1,6-bisphosphate (R00764, EC 2.7.1.90). Catalysed by ATP-dependent phosphofructokinase / diphosphate-dependent phosphofructokinase: HIV01_016945.
* D-Ribose 5-phosphate <=> 5-Phospho-alpha-D-ribose 1-diphosphate. ATP + D-Ribose 5-phosphate <=> AMP + 5-Phospho-alpha-D-ribose 1-diphosphate (R01049, EC 2.7.6.1). Catalysed by ribose-phosphate pyrophosphokinase: HIV01_008900.
* Hydrogen sulfide + O-Acetyl-L-serine <=> Acetate + L-Cysteine. O-Acetyl-L-serine + Hydrogen sulfide <=> L-Cysteine + Acetate (R00897, EC 2.5.1.47). Catalysed by cysteine synthase: cysK (HIV01_000310), cysK (HIV01_017430).
* L-Serine <=> 5,10-Methylenetetrahydromethanopterin. L-Serine + 5,6,7,8-Tetrahydromethanopterin <=> 5,10-Methylenetetrahydromethanopterin + Glycine + H2O (R09099, EC 2.1.2.1). Catalysed by glycine hydroxymethyltransferase: HIV01_010060.
* 2-Phospho-D-glycerate <=> 3-Phospho-D-glycerate (R01518, EC 5.4.2.12). Catalysed by 2,3-bisphosphoglycerate-independent phosphoglycerate mutase: HIV01_015080.
* alpha-D-Glucose 6-phosphate <=> beta-D-Fructose 6-phosphate (R02740, EC 5.3.1.9). Catalysed by glucose-6-phosphate isomerase: pgi.
* Homogentisate <=> 4-Maleylacetoacetate. Homogentisate + Oxygen <=> 4-Maleylacetoacetate (R02519, EC 1.13.11.5). Catalysed by homogentisate 1,2-dioxygenase: HIV01_010615.
* 4-Maleylacetoacetate <=> 4-Fumarylacetoacetate (R03181, EC 5.2.1.2). Catalysed by maleylacetoacetate isomerase: maiA (HIV01_010430).
* 3-Fumarylpyruvate <=> Fumarate + Pyruvate. 3-Fumarylpyruvate + H2O <=> Fumarate + Pyruvate (R01085, EC 3.7.1.20). Catalysed by fumarylpyruvate hydrolase: HIV01_017510.
* 3,4-Dihydroxybenzoate <=> 3-Carboxy-cis,cis-muconate. 3,4-Dihydroxybenzoate + Oxygen <=> 3-Carboxy-cis,cis-muconate (R01631, EC 1.13.11.3). Catalysed by protocatechuate 3,4-dioxygenase, beta subunit: HIV01_012160.
* Formaldehyde <=> S-(Hydroxymethyl)glutathione. Glutathione + Formaldehyde <=> S-(Hydroxymethyl)glutathione (R06982, EC 4.4.1.22). Catalysed by S-(hydroxymethyl)glutathione synthase: gfa (HIV01_015560).
* S-(Hydroxymethyl)glutathione <=> S-Formylglutathione. S-(Hydroxymethyl)glutathione + NAD+ <=> S-Formylglutathione + NADH + H+ (R06983, EC 1.1.1.284). Catalysed by S-(hydroxymethyl)glutathione dehydrogenase / alcohol dehydrogenase: HIV01_015555.
* S-Formylglutathione <=> Formate. S-Formylglutathione + H2O <=> Formate + Glutathione (R00527, EC 3.1.2.12). Catalysed by S-formylglutathione hydrolase: fghA (HIV01_015565).
* D-Gluconic acid <=> 2-Keto-D-gluconic acid. D-Gluconic acid + NADP+ <=> 2-Keto-D-gluconic acid + NADPH + H+ (R01739, EC 1.1.1.215). Catalysed by glyoxylate/hydroxypyruvate/2-ketogluconate reductase: HIV01_003090.
* 2-Dehydro-3-deoxy-D-gluconate <=> (4S)-4,6-Dihydroxy-2,5-dioxohexanoate. 2-Dehydro-3-deoxy-D-gluconate + NAD+ <=> (4S)-4,6-Dihydroxy-2,5-dioxohexanoate + NADH + H+ (R01542, EC 1.1.1.127). Catalysed by 2-dehydro-3-deoxy-D-gluconate 5-dehydrogenase: kduD (HIV01_012090).
* L-Aspartate 4-semialdehyde <=> (2S,4S)-4-Hydroxy-2,3,4,5-tetrahydrodipicolinate. L-Aspartate 4-semialdehyde + Pyruvate <=> (2S,4S)-4-Hydroxy-2,3,4,5-tetrahydrodipicolinate + H2O (R10147, EC 4.3.3.7). Catalysed by 4-hydroxy-tetrahydrodipicolinate synthase: HIV01_002880.
* 3-Hydroxypimeloyl-CoA <=> 3-Oxopimeloyl-CoA. 3-Hydroxypimeloyl-CoA + NAD+ <=> 3-Oxopimeloyl-CoA + NADH + H+ (R05305, EC 1.1.1.35). Catalysed by 3-hydroxyacyl-CoA dehydrogenase / enoyl-CoA hydratase / 3-hydroxybutyryl-CoA epimerase: HIV01_002025; 3-hydroxyacyl-CoA dehydrogenase: HIV01_005555.
* 3-Oxopimeloyl-CoA <=> Glutaryl-CoA. 3-Oxopimeloyl-CoA + CoA <=> Glutaryl-CoA + Acetyl-CoA (R05586, EC 2.3.1.16). Catalysed by acetyl-CoA acyltransferase: HIV01_005560.
* Xanthine <=> Urate. Xanthine + NAD+ + H2O <=> Urate + NADH + H+ (R02103, EC 1.17.1.4). Catalysed by xanthine dehydrogenase YagR molybdenum-binding subunit: HIV01_007035; xanthine dehydrogenase YagS FAD-binding subunit: HIV01_007040; xanthine dehydrogenase YagT iron-sulfur-binding subunit: paoA (HIV01_007045).
* Ammonia <=> L-Glutamine. ATP + L-Glutamate + Ammonia <=> ADP + Orthophosphate + L-Glutamine (R00253, EC 6.3.1.2). Catalysed by glutamine synthetase: glnA (HIV01_014410).
* Acrylic acid <=> Propenoyl-CoA. Acetyl-CoA + Acrylic acid <=> Acetate + Propenoyl-CoA (R05509, EC 2.8.3.12). Catalysed by glutaconate CoA-transferase, subunit A: HIV01_016395; glutaconate CoA-transferase, subunit B: HIV01_016400.
* Acrylic acid <=> Acrylamide. Acrylic acid + Ammonia <=> Acrylamide + H2O (R05551, EC 3.5.1.4). Catalysed by amidase: HIV01_008650.
* 3'-Phosphoadenylyl sulfate <=> Adenylyl sulfate. 3'-Phosphoadenylyl sulfate + H2O <=> Adenylyl sulfate + Orthophosphate (R00508, EC 3.1.3.7). Catalysed by 3'(2'), 5'-bisphosphate nucleotidase: cysQ (HIV01_009315).
* Sulfite <=> Sulfate. Sulfite + Quinone + H2O <=> Sulfate + Hydroquinone (R11487, EC 1.8.5.6). Catalysed by sulfite dehydrogenase (quinone) subunit SoeA: HIV01_011915; sulfite dehydrogenase (quinone) subunit SoeB: HIV01_011925.
* O-Succinyl-L-homoserine + Hydrogen sulfide <=> L-Homocysteine + Succinate (R01288, EC 2.5.1.48). Catalysed by cystathionine gamma-synthase: HIV01_018000.
* Thiosulfate <=> Sulfite. Thiosulfate + Cyanide ion <=> Sulfite + Thiocyanate (R01931, EC 2.8.1.1). Catalysed by thiosulfate/3-mercaptopyruvate sulfurtransferase: HIV01_007195.
* D-Glucose 1-phosphate <=> UDP-glucose. UTP + D-Glucose 1-phosphate <=> Diphosphate + UDP-glucose (R00289, EC 2.7.7.9). Catalysed by UTP--glucose-1-phosphate uridylyltransferase: galU (HIV01_005570).
* UDP-glucose <=> UDP-glucuronate. UDP-glucose + H2O + 2 NAD+ <=> UDP-glucuronate + 2 NADH + 2 H+ (R00286, EC 1.1.1.22). Catalysed by UDPglucose 6-dehydrogenase: HIV01_003920, HIV01_010330.
* Ethanol <=> Acetaldehyde. Ethanol + NADP+ <=> Acetaldehyde + NADPH + H+ (R00746, EC 1.1.1.2). Catalysed by alcohol/geraniol dehydrogenase (NADP+): HIV01_014660; alcohol dehydrogenase (NADP+): HIV01_016025.
* Ethanol <=> Acetaldehyde. Ethanol + NAD+ <=> Acetaldehyde + NADH + H+ (R00754, EC 1.1.1.1). Catalysed by S-(hydroxymethyl)glutathione dehydrogenase / alcohol dehydrogenase: HIV01_015555; alcohol dehydrogenase, propanol-preferring: adhP (HIV01_007050).
* D-Fructose 1-phosphate <=> Glycerone phosphate. D-Fructose 1-phosphate <=> Glycerone phosphate + D-Glyceraldehyde (R02568, EC 4.1.2.13). Catalysed by fructose-bisphosphate aldolase, class I: HIV01_017385.
* alpha-D-Glucose <=> beta-D-Glucose (R01602, EC 5.1.3.3). Catalysed by aldose 1-epimerase: HIV01_011000.
* D-Glucono-1,5-lactone <=> D-Gluconic acid. D-Glucono-1,5-lactone + H2O <=> D-Gluconic acid (R01519, EC 3.1.1.17). Catalysed by gluconolactonase: HIV01_011040.
* beta-D-Glucose <=> beta-D-Glucose 6-phosphate. ATP + beta-D-Glucose <=> ADP + beta-D-Glucose 6-phosphate (R01600, EC 2.7.1.2). Catalysed by glucokinase: glk (HIV01_003730), glk (HIV01_011110), HIV01_014285, HIV01_017190.
* alpha-D-Glucose <=> alpha-D-Glucose 6-phosphate. ATP + alpha-D-Glucose <=> ADP + alpha-D-Glucose 6-phosphate (R01786, EC 2.7.1.2). Catalysed by glucokinase: glk, HIV01_014285, HIV01_017190.
* D-Glucose 1-phosphate <=> alpha-D-Glucose 6-phosphate (R00959, EC 5.4.2.2). Catalysed by phosphomannomutase / phosphoglucomutase: HIV01_010295, HIV01_014985.
* Benzoyl phosphate <=> Benzoate. Benzoyl phosphate + H2O <=> Benzoate + Orthophosphate (R01421, EC 3.6.1.7). Catalysed by acylphosphatase: HIV01_008960.
* D-Glucuronate <=> D-Fructuronate (R01482, EC 5.3.1.12). Catalysed by glucuronate isomerase: uxaC.
* Pyridoxamine <=> Pyridoxal. Pyridoxamine + H2O + Oxygen <=> Pyridoxal + Ammonia + Hydrogen peroxide (R01710, EC 1.4.3.5). Catalysed by pyridoxamine 5'-phosphate oxidase: pdxH (HIV01_000095).
* Pyridoxine <=> Pyridoxal. Pyridoxine + Oxygen <=> Pyridoxal + Hydrogen peroxide (R01711, EC 1.4.3.5). Catalysed by pyridoxamine 5'-phosphate oxidase: pdxH.
* L-Homoserine <=> O-Phospho-L-homoserine. ATP + L-Homoserine <=> ADP + O-Phospho-L-homoserine (R01771, EC 2.7.1.39). Catalysed by homoserine kinase: HIV01_016880.
* O-Phospho-L-homoserine <=> L-Threonine. O-Phospho-L-homoserine + H2O <=> L-Threonine + Orthophosphate (R01466, EC 4.2.3.1). Catalysed by threonine synthase: thrC (HIV01_016875), HIV01_017805.
* L-Threonine <=> Glycine. L-Threonine <=> Glycine + Acetaldehyde (R00751, EC 4.1.2.48). Catalysed by threonine aldolase: ltaE (HIV01_013005).
* L-Homoserine <=> L-Aspartate 4-semialdehyde. L-Homoserine + NAD+ <=> L-Aspartate 4-semialdehyde + NADH + H+ (R01773, EC 1.1.1.3). Catalysed by homoserine dehydrogenase: HIV01_018005; bifunctional aspartokinase / homoserine dehydrogenase 1: thrA.
* L-Homoserine <=> L-Aspartate 4-semialdehyde. L-Homoserine + NADP+ <=> L-Aspartate 4-semialdehyde + NADPH + H+ (R01775, EC 1.1.1.3). Catalysed by homoserine dehydrogenase: HIV01_018005; bifunctional aspartokinase / homoserine dehydrogenase 1: thrA.
* L-Homoserine <=> O-Succinyl-L-homoserine. Succinyl-CoA + L-Homoserine <=> CoA + O-Succinyl-L-homoserine (R01777, EC 2.3.1.46). Catalysed by homoserine O-acetyltransferase/O-succinyltransferase: HIV01_003535, HIV01_017995.
* Pectin <=> Pectate. Pectin + n H2O <=> n Methanol + Pectate (R02362, EC 3.1.1.11). Catalysed by pectinesterase: HIV01_012045.
* Pectate <=> 4-(4-Deoxy-alpha-D-gluc-4-enuronosyl)-D-galacturonate. Pectate <=> 4-(4-Deoxy-alpha-D-gluc-4-enuronosyl)-D-galacturonate + Pectate (R02361, EC 4.2.2.2). Catalysed by pectate lyase: HIV01_012035.
* D-Mannonate <=> D-Fructuronate. D-Mannonate + NAD+ <=> D-Fructuronate + NADH + H+ (R02454, EC 1.1.1.57). Catalysed by fructuronate reductase: HIV01_011045.
* epsilon-Caprolactone <=> 6-Hydroxyhexanoic acid. epsilon-Caprolactone + H2O <=> 6-Hydroxyhexanoic acid (R03751, EC 3.1.1.17). Catalysed by gluconolactonase: HIV01_011040.
* N-Succinyl-LL-2,6-diaminoheptanedioate <=> LL-2,6-Diaminoheptanedioate. N-Succinyl-LL-2,6-diaminoheptanedioate + H2O <=> Succinate + LL-2,6-Diaminoheptanedioate (R02734, EC 3.5.1.18). Catalysed by succinyl-diaminopimelate desuccinylase: dapE (HIV01_007405).
* LL-2,6-Diaminoheptanedioate <=> meso-2,6-Diaminoheptanedioate (R02735, EC 5.1.1.7). Catalysed by diaminopimelate epimerase: HIV01_011875.
* meso-2,6-Diaminoheptanedioate <=> L-Lysine. meso-2,6-Diaminoheptanedioate <=> L-Lysine + CO2 (R00451, EC 4.1.1.20). Catalysed by diaminopimelate decarboxylase: lysA (HIV01_002280).
* Geraniol <=> Geranial. Geraniol + NADP+ <=> Geranial + NADPH + H+ (R03581, EC 1.1.1.183). Catalysed by alcohol/geraniol dehydrogenase (NADP+): HIV01_014660.
* 3-Hydroxy-3-(4-methylpent-3-en-1-yl)glutaryl-CoA <=> 7-Methyl-3-oxo-6-octenoyl-CoA. 3-Hydroxy-3-(4-methylpent-3-en-1-yl)glutaryl-CoA <=> 7-Methyl-3-oxo-6-octenoyl-CoA + Acetate (R08090, EC 4.1.3.4). Catalysed by hydroxymethylglutaryl-CoA lyase: HIV01_006865.
* 7-Methyl-3-oxo-6-octenoyl-CoA <=> 5-Methylhex-4-enoyl-CoA + Acetyl-CoA. 7-Methyl-3-oxo-6-octenoyl-CoA + CoA <=> 5-Methylhex-4-enoyl-CoA + Acetyl-CoA (R08091, EC 2.3.1.16). Catalysed by acetyl-CoA acyltransferase: HIV01_005560.
* (2E)-5-Methylhexa-2,4-dienoyl-CoA <=> 3-Hydroxy-5-methylhex-4-enoyl-CoA. (2E)-5-Methylhexa-2,4-dienoyl-CoA + H2O <=> 3-Hydroxy-5-methylhex-4-enoyl-CoA (R08093, EC 4.2.1.17). Catalysed by 3-hydroxyacyl-CoA dehydrogenase / enoyl-CoA hydratase / 3-hydroxybutyryl-CoA epimerase: HIV01_002025.
* 3-Hydroxy-5-methylhex-4-enoyl-CoA <=> 5-Methyl-3-oxo-4-hexenoyl-CoA. 3-Hydroxy-5-methylhex-4-enoyl-CoA + NAD+ <=> 5-Methyl-3-oxo-4-hexenoyl-CoA + NADH + H+ (R08094, EC 1.1.1.35). Catalysed by 3-hydroxyacyl-CoA dehydrogenase / enoyl-CoA hydratase / 3-hydroxybutyryl-CoA epimerase: HIV01_002025.
* 5-Methyl-3-oxo-4-hexenoyl-CoA <=> 3-Methylcrotonyl-CoA. 5-Methyl-3-oxo-4-hexenoyl-CoA + CoA <=> 3-Methylcrotonyl-CoA + Acetyl-CoA (R08095, EC 2.3.1.16). Catalysed by acetyl-CoA acyltransferase: HIV01_005560.
* O-Phospho-L-serine <=> 3-Phosphonooxypyruvate. O-Phospho-L-serine + 2-Oxoglutarate <=> 3-Phosphonooxypyruvate + L-Glutamate (R04173, EC 2.6.1.52). Catalysed by phosphoserine aminotransferase: serC (HIV01_005860).
* 2,3,4,5-Tetrahydrodipicolinate <=> (2S,4S)-4-Hydroxy-2,3,4,5-tetrahydrodipicolinate. 2,3,4,5-Tetrahydrodipicolinate + NAD+ + H2O <=> (2S,4S)-4-Hydroxy-2,3,4,5-tetrahydrodipicolinate + NADH + H+ (R04198, EC 1.17.1.8). Catalysed by 4-hydroxy-tetrahydrodipicolinate reductase: HIV01_004365.
* 2,3,4,5-Tetrahydrodipicolinate <=> (2S,4S)-4-Hydroxy-2,3,4,5-tetrahydrodipicolinate. 2,3,4,5-Tetrahydrodipicolinate + NADP+ + H2O <=> (2S,4S)-4-Hydroxy-2,3,4,5-tetrahydrodipicolinate + NADPH + H+ (R04199, EC 1.17.1.8). Catalysed by 4-hydroxy-tetrahydrodipicolinate reductase: HIV01_004365.
* 2,3,4,5-Tetrahydrodipicolinate <=> N-Succinyl-2-L-amino-6-oxoheptanedioate. Succinyl-CoA + 2,3,4,5-Tetrahydrodipicolinate + H2O <=> CoA + N-Succinyl-2-L-amino-6-oxoheptanedioate (R04365, EC 2.3.1.117). Catalysed by 2,3,4,5-tetrahydropyridine-2,6-dicarboxylate N-succinyltransferase: dapD (HIV01_007415).
* N-Succinyl-LL-2,6-diaminoheptanedioate <=> N-Succinyl-2-L-amino-6-oxoheptanedioate. N-Succinyl-LL-2,6-diaminoheptanedioate + 2-Oxoglutarate <=> N-Succinyl-2-L-amino-6-oxoheptanedioate + L-Glutamate (R04475, EC 2.6.1.17). Catalysed by acetylornithine/N-succinyldiaminopimelate aminotransferase: HIV01_016985.
* trans-3-Chloro-2-propene-1-ol <=> trans-3-Chloroallyl aldehyde. trans-3-Chloro-2-propene-1-ol + NAD+ <=> trans-3-Chloroallyl aldehyde + NADH + H+ (R05233, EC 1.1.1.1). Catalysed by S-(hydroxymethyl)glutathione dehydrogenase / alcohol dehydrogenase: HIV01_015555; alcohol dehydrogenase, propanol-preferring: adhP.
* cis-3-Chloro-2-propene-1-ol <=> cis-3-Chloroallyl aldehyde. cis-3-Chloro-2-propene-1-ol + NAD+ <=> cis-3-Chloroallyl aldehyde + NADH + H+ (R05234, EC 1.1.1.1). Catalysed by S-(hydroxymethyl)glutathione dehydrogenase / alcohol dehydrogenase: HIV01_015555; alcohol dehydrogenase, propanol-preferring: adhP.
* Benzoylacetyl-CoA <=> Benzoyl-CoA. Benzoylacetyl-CoA + CoA <=> Benzoyl-CoA + Acetyl-CoA (R05506, EC 2.3.1.16). Catalysed by acetyl-CoA acyltransferase: HIV01_005560.
* D-Mannonate <=> 2-Dehydro-3-deoxy-D-gluconate. D-Mannonate <=> 2-Dehydro-3-deoxy-D-gluconate + H2O (R05606, EC 4.2.1.8). Catalysed by mannonate dehydratase: HIV01_011060.
* 1-Hydroxymethylnaphthalene <=> 1-Naphthaldehyde. 1-Hydroxymethylnaphthalene + NAD+ <=> 1-Naphthaldehyde + NADH + H+ (R06917, EC 1.1.1.1). Catalysed by S-(hydroxymethyl)glutathione dehydrogenase / alcohol dehydrogenase: HIV01_015555; alcohol dehydrogenase, propanol-preferring: adhP.
* (2-Naphthyl)methanol <=> 2-Naphthaldehyde. (2-Naphthyl)methanol + NAD+ <=> 2-Naphthaldehyde + NADH + H+ (R06927, EC 1.1.1.1). Catalysed by S-(hydroxymethyl)glutathione dehydrogenase / alcohol dehydrogenase: HIV01_015555; alcohol dehydrogenase, propanol-preferring: adhP.
* 2-Phenylacetamide <=> Phenylacetic acid. 2-Phenylacetamide + H2O <=> Phenylacetic acid + Ammonia (R02540, EC 3.5.1.4). Catalysed by amidase: HIV01_008650.
* Phenylacetonitrile <=> Phenylacetic acid. Phenylacetonitrile + 2 H2O <=> Phenylacetic acid + Ammonia (R07855, EC 3.5.5.1). Catalysed by nitrilase: HIV01_001050.
* Benzonitrile <=> Benzoate. Benzonitrile + 2 H2O <=> Benzoate + Ammonia (R05591, EC 3.5.5.1). Catalysed by nitrilase: HIV01_001050.
* Benzamide <=> Benzoate. Benzamide + H2O <=> Benzoate + Ammonia (R05590, EC 3.5.1.4). Catalysed by amidase: HIV01_008650.
* Nerol <=> cis-Citral. Nerol + NADP+ <=> cis-Citral + NADPH + H+ (R08083, EC 1.1.1.183). Catalysed by alcohol/geraniol dehydrogenase (NADP+): HIV01_014660.
* 3,24-Dioxocholest-4-en-26-oyl-CoA <=> 3-Oxochol-4-en-24-oyl-CoA. 3,24-Dioxocholest-4-en-26-oyl-CoA + CoA <=> 3-Oxochol-4-en-24-oyl-CoA + Propanoyl-CoA (R13467, EC 2.3.1.16). Catalysed by acetyl-CoA acyltransferase: HIV01_005560.
* 3,22-Dioxochol-4-en-24-oyl-CoA <=> 3-Oxopregnene-20-carboxyl-CoA. 3,22-Dioxochol-4-en-24-oyl-CoA + CoA <=> 3-Oxopregnene-20-carboxyl-CoA + Acetyl-CoA (R13471, EC 2.3.1.16). Catalysed by acetyl-CoA acyltransferase: HIV01_005560.
* 3-[(3aS,4S,5R,7aS)-5-Hydroxy-7a-methyl-1-oxooctahydro-1H-inden-4-yl]-3-oxopropanoyl-CoA <=> (3aS,4S,5R,7aS)-5-Hydroxy-7a-methyl-1-oxooctahydro-1H-indene-4-carboxyl-CoA + Acetyl-CoA. 3-[(3aS,4S,5R,7aS)-5-Hydroxy-7a-methyl-1-oxooctahydro-1H-inden-4-yl]-3-oxopropanoyl-CoA + CoA <=> (3aS,4S,5R,7aS)-5-Hydroxy-7a-methyl-1-oxooctahydro-1H-indene-4-carboxyl-CoA + Acetyl-CoA (R13479, EC 2.3.1.16). Catalysed by acetyl-CoA acyltransferase: HIV01_005560.
* 9-Carboxy-6-methyl-3,7-dioxononanoyl-CoA <=> 7-Carboxy-4-methyl-5-oxoheptanoyl-CoA. 9-Carboxy-6-methyl-3,7-dioxononanoyl-CoA + CoA <=> 7-Carboxy-4-methyl-5-oxoheptanoyl-CoA + Acetyl-CoA (R13483, EC 2.3.1.16). Catalysed by acetyl-CoA acyltransferase: HIV01_005560.

[Other genes on the map]
* kduI (HIV01_012085): 5-dehydro-4-deoxy-D-glucuronate isomerase [K01815; EC 5.3.1.17]

[Modules complete in this genome]
* Pentose phosphate pathway, oxidative phase, glucose-6P => ribulose-5P (M00006)
* Entner-Doudoroff pathway, glucose-6P => glyceraldehyde-3P + pyruvate (M00008)
* Assimilatory sulfate reduction, sulfate => H2S (M00176)
* CAM (Crassulacean acid metabolism), dark (M00168)
* Methylcitrate cycle (M00982)
